One subsystem of Lactobacillus plantarum strain CGMCC 8198 (Tjmoutinho/Lactobacillus), a genome-scale metabolic model of Lactiplantibacillus plantarum: 17 reactions and 4 genes.
The model file names no subsystems; reactions are grouped by the subsystem or pathway that their identifiers have in BiGG, VMH, KEGG or MetaCyc, so a group may be only a fragment of its pathway.

- ATP + L-Glutamate + tRNA-Glu -> PPi + AMP + H+ + L-Glutamyl-tRNA-Glu in the cytosol. L-Glutamate:tRNA(Glu) ligase (AMP-forming) (EC 6.1.1.17, 6.1.1.24), encoded by 1590_._308_._peg_._319.
- 2 H+ + Cobalt-precorrin 8 <-> Cobyrinate in the cytosol. precorrin-8X methylmutase (EC 5.4.1.2, 5.4.99.60), encoded by 1590_._308_._peg_._408.
- 3 H+ + Precorrin 8 <-> Hydrogenobyrinate in the cytosol. Precorrin 8X 11,12-methylmutase (EC 5.4.1.2, 5.4.99.61), encoded by 1590_._308_._peg_._408.
- Protoporphyrin + Fe2+ <-> Heme + 2 H+ in the cytosol. protoheme ferro-lyase (protoporphyrin-forming) (EC 4.99.1.1), encoded by 1590_._308_._peg_._889.
- Nicotinate ribonucleotide + Dimethylbenzimidazole -> H+ + Niacin + alpha-Ribazole 5'-phosphate in the cytosol. Nicotinate-nucleotide:dimethylbenzimidazole phospho-D-ribosyltransferase (EC 2.4.2.21), no gene assigned.
- H2O + alpha-Ribazole 5'-phosphate -> Phosphate + alpha-Ribazole in the cytosol. alpha-ribazole 5-phosphate phosphatase (EC 3.1.3.73), no gene assigned.
- alpha-Ribazole + Adenosylcobinamide-GDP -> H+ + GMP + Calomide in the cytosol. Adenosylcobalamin 5'-phosphate synthase (EC 2.7.8.26), no gene assigned.
- ATP + H+ + Cobinamide -> Triphosphate + Adenosyl cobinamide in the cytosol. ATP:cobinamide Cobeta-adenosyltransferase (EC 2.5.1.17), no gene assigned.
- ATP + Adenosyl cobinamide <-> ADP + H+ + Adenosyl cobinamide phosphate in the cytosol. Adenosyl cobinamide kinase (EC 2.7.1.156), encoded by 1590_._308_._peg_._2924.
- GTP + Adenosyl cobinamide <-> GDP + H+ + Adenosyl cobinamide phosphate in the cytosol. rxn04413 (EC 2.7.1.156), encoded by 1590_._308_._peg_._2924.
- GTP + Adenosyl cobinamide phosphate -> PPi + H+ + Adenosylcobinamide-GDP in the cytosol. Adenosyl cobinamide phosphate guanyltransferase (EC 2.7.7.62), no gene assigned.
- 6 H2O + 2 Protoporphyrin -> 3 O2 + 2 ProtoporphyrinogenIX in the cytosol. Protoporphyrinogen-IX:oxygen oxidoreductase (EC 1.3.3.4), no gene assigned.
- 2 H2O + 2 CO2 + ProtoporphyrinogenIX -> O2 + 2 H+ + CoproporphyrinogenIII in the cytosol. Coproporphyrinogen:oxygen oxidoreductase(decarboxylating) (EC 1.3.3.3), no gene assigned.
- 4 CO2 + CoproporphyrinogenIII -> 4 H+ + UroporphyrinogenIII in the cytosol. Uroporphyrinogen-III carboxy-lyase (EC 4.1.1.37), no gene assigned.
- 2 S-Adenosyl-L-methionine + UroporphyrinogenIII -> 2 S-Adenosyl-homocysteine + H+ + Precorrin 2 in the cytosol. S-Adenosyl-L-methionine:uroporphyrin-III C-methyltransferase (EC 2.1.1.107), no gene assigned.
- NAD + Precorrin 2 -> NADH + 2 H+ + Sirohydrochlorin in the cytosol. S-Adenosyl-L-methionine:uroporphyrin-III C-methyltransferase (EC 1.3.1.76), no gene assigned.
- Sirohydrochlorin + Fe2+ -> 2 H+ + Siroheme in the cytosol. S-Adenosyl-L-methionine:uroporphyrin-III C-methyltransferase (EC 4.99.1.4), no gene assigned.

Subsystem: Porphyrin and chlorophyll metabolism